A KEGG organism pathway
Organism: Corynebacterium pseudotuberculosis Cp162 (Prokaryotes > Bacteria > Actinomycetota > Corynebacterium)
Projected from a reference pathway through KEGG orthologs, so not all of it need apply to this organism.

Reaction sequence 1
1) ADP => dADP. dADP + Thioredoxin disulfide + H2O <=> Thioredoxin + ADP (R02017, EC 1.17.4.1). Catalysed by ribonucleoside-diphosphate reductase alpha chain: nrdE (CP162_08630); ribonucleoside-diphosphate reductase beta chain: nrdF (CP162_08620), nrdF (CP162_08940).
2) dADP <=> dATP. ATP + dADP <=> ADP + dATP (R01137, EC 2.7.4.6). Catalysed by nucleoside-diphosphate kinase: CP162_08105.
3) New starting compound: GDP => dGDP. dGDP + Thioredoxin disulfide + H2O <=> GDP + Thioredoxin (R02019, EC 1.17.4.1). Catalysed by ribonucleoside-diphosphate reductase alpha chain: nrdE; ribonucleoside-diphosphate reductase beta chain: nrdF.
4) dGDP <=> dGTP. ATP + dGDP <=> ADP + dGTP (R01857, EC 2.7.4.6). Catalysed by nucleoside-diphosphate kinase: CP162_08105.
5) New starting compound: CDP => dCDP. dCDP + Thioredoxin disulfide + H2O <=> Thioredoxin + CDP (R02024, EC 1.17.4.1). Catalysed by ribonucleoside-diphosphate reductase alpha chain: nrdE; ribonucleoside-diphosphate reductase beta chain: nrdF.
6) dCDP <=> dCTP. ATP + dCDP <=> ADP + dCTP (R02326, EC 2.7.4.6). Catalysed by nucleoside-diphosphate kinase: CP162_08105.
7) New starting compound: UDP <=> dUDP. dUDP + Thioredoxin disulfide + H2O <=> Thioredoxin + UDP (R02018, EC 1.17.4.1). Catalysed by ribonucleoside-diphosphate reductase alpha chain: nrdE; ribonucleoside-diphosphate reductase beta chain: nrdF.
8) dUDP <=> dUTP. ATP + dUDP <=> ADP + dUTP (R02331, EC 2.7.4.6). Catalysed by nucleoside-diphosphate kinase: CP162_08105.

Reaction sequence 2
1) UDP <=> dUDP. Reaction R02018 (nrdE, nrdF), as in step 7 of reaction sequence 1.
2) dUDP <=> dUTP. Reaction R02331 (CP162_08105), as in step 8 of reaction sequence 1.
3) dUTP => dUMP. dUTP + H2O <=> dUMP + Diphosphate (R02100, EC 3.6.1.23). Catalysed by dUTP diphosphatase: CP162_05050.
4) dUMP => dTMP. dUMP + 5,10-Methylenetetrahydrofolate <=> Dihydrofolate + dTMP (R02101, EC 2.1.1.45). Catalysed by thymidylate synthase: CP162_03210. Alternatively: 5,10-Methylenetetrahydrofolate + dUMP + NADPH + H+ <=> Tetrahydrofolate + dTMP + NADP+ (R06613, EC 2.1.1.148). Catalysed by thymidylate synthase (FAD): CP162_04735.
5) dTMP => dTDP. ATP + dTMP <=> ADP + dTDP (R02094, EC 2.7.4.9). Catalysed by dTMP kinase: CP162_02780.
6) dTDP <=> dTTP. ATP + dTDP <=> ADP + dTTP (R02093, EC 2.7.4.6). Catalysed by nucleoside-diphosphate kinase: CP162_08105.

Reaction sequence 3
1) IMP => Xanthosine 5'-phosphate. IMP + NAD+ + H2O <=> Xanthosine 5'-phosphate + NADH + H+ (R01130, EC 1.1.1.205). Catalysed by IMP dehydrogenase: guaB (CP162_02335), CP162_02340.
2) Xanthosine 5'-phosphate => GMP. ATP + Xanthosine 5'-phosphate + Ammonia <=> AMP + Diphosphate + GMP (R01230, EC 6.3.5.2). Catalysed by GMP synthase (glutamine-hydrolysing): guaA (CP162_02350), CP162_05685. Alternatively: ATP + Xanthosine 5'-phosphate + L-Glutamine + H2O <=> AMP + Diphosphate + GMP + L-Glutamate (R01231, EC 6.3.5.2). Catalysed by GMP synthase (glutamine-hydrolysing): guaA, CP162_05685.
3) GMP <=> GDP. ATP + GMP <=> ADP + GDP (R00332, EC 2.7.4.8). Catalysed by guanylate kinase: CP162_05455.
4) GDP <=> GTP. ATP + GDP <=> ADP + GTP (R00330, EC 2.7.4.6). Catalysed by nucleoside-diphosphate kinase: CP162_08105.

Reaction sequence 4
1) IMP => N6-(1,2-Dicarboxyethyl)-AMP. GTP + IMP + L-Aspartate <=> GDP + Orthophosphate + N6-(1,2-Dicarboxyethyl)-AMP (R01135, EC 6.3.4.4). Catalysed by adenylosuccinate synthase: CP162_09570.
2) N6-(1,2-Dicarboxyethyl)-AMP => AMP. N6-(1,2-Dicarboxyethyl)-AMP <=> Fumarate + AMP (R01083, EC 4.3.2.2). Catalysed by adenylosuccinate lyase: CP162_08985.
3) AMP <=> ADP. ATP + AMP <=> 2 ADP (R00127, EC 2.7.4.3). Catalysed by adenylate kinase: CP162_02130.
4) ADP <=> ATP. ATP + NDP <=> ADP + Nucleoside triphosphate (R00331, EC 2.7.4.6). Catalysed by nucleoside-diphosphate kinase: CP162_08105.

Reaction sequence 5 (genes listed for only part of it)
1) AMP => IMP. Reaction R00181. No gene is listed for this step.
2) IMP => Inosine. IMP + H2O <=> Inosine + Orthophosphate (R01126, EC 3.1.3.5). Catalysed by 5'-nucleotidase: CP162_07675.
3) From the substrate of step 1: AMP => Adenosine. AMP + H2O <=> Adenosine + Orthophosphate (R00183, EC 3.1.3.5). Catalysed by 5'-nucleotidase: CP162_07675.
4) Adenosine => Inosine. Adenosine + H2O <=> Inosine + Ammonia (R01560, EC 3.5.4.4). Catalysed by adenosine deaminase: CP162_02545; purine-nucleoside/S-methyl-5'-thioadenosine phosphorylase / adenosine deaminase: pgeF (CP162_04115).
5) Inosine <=> Hypoxanthine. Inosine + Orthophosphate <=> Hypoxanthine + alpha-D-Ribose 1-phosphate (R01863, EC 2.4.2.1). Catalysed by purine-nucleoside phosphorylase: deoD (CP162_00955); purine-nucleoside/S-methyl-5'-thioadenosine phosphorylase / adenosine deaminase: pgeF.
6) Hypoxanthine => Xanthine. Reaction R01768 or R01769. No gene is listed for this step.
7) Xanthine => Urate. Reaction R02103 or R02107. No gene is listed for this step.

Reaction sequence 6 (genes listed for only part of it)
1) UMP <=> UDP. ATP + UMP <=> ADP + UDP (R00158, EC 2.7.4.22). Catalysed by uridylate kinase: CP162_04520.
2) UDP <=> UTP. ATP + UDP <=> ADP + UTP (R00156, EC 2.7.4.6). Catalysed by nucleoside-diphosphate kinase: CP162_08105.
3) UTP => CTP. Reaction R00571 or R00573. No gene is listed for this step.
4) CTP <=> CDP. ATP + CDP <=> ADP + CTP (R00570, EC 2.7.4.6). Catalysed by nucleoside-diphosphate kinase: CP162_08105.

Reaction sequence 7 (genes listed for only part of it)
1) GMP => Guanosine. GMP + H2O <=> Guanosine + Orthophosphate (R01227, EC 3.1.3.5). Catalysed by 5'-nucleotidase: CP162_07675.
2) Guanosine <=> Guanine. Guanosine + Orthophosphate <=> Guanine + alpha-D-Ribose 1-phosphate (R02147, EC 2.4.2.1). Catalysed by purine-nucleoside phosphorylase: deoD; purine-nucleoside/S-methyl-5'-thioadenosine phosphorylase / adenosine deaminase: pgeF.
3) Guanine => Xanthine. Reaction R01676. No gene is listed for this step.
4) Xanthine => Urate. Reaction R02103 or R02107. No gene is listed for this step.

Further reactions
- AMP => Adenine. AMP + H2O <=> Adenine + D-Ribose 5-phosphate (R00182, EC 3.2.2.4). Catalysed by AMP nucleosidase: amn (CP162_00390).
- Adenine <=> AMP. AMP + Diphosphate <=> Adenine + 5-Phospho-alpha-D-ribose 1-diphosphate (R00190, EC 2.4.2.7). Catalysed by adenine phosphoribosyltransferase: CP162_05240.
- Hypoxanthine => IMP. IMP + Diphosphate <=> Hypoxanthine + 5-Phospho-alpha-D-ribose 1-diphosphate (R01132, EC 2.4.2.8). Catalysed by hypoxanthine phosphoribosyltransferase: hpt (CP162_09290).
- GMP => IMP. IMP + Ammonia + NADP+ <=> GMP + NADPH + H+ (R01134, EC 1.7.1.7). Catalysed by GMP reductase: CP162_03805.
- dGTP => Deoxyguanosine. dGTP + H2O <=> Deoxyguanosine + Triphosphate (R01856, EC 3.1.5.1). Catalysed by dGTPase: CP162_07735.
- dGMP => Deoxyguanosine. dGMP + H2O <=> Deoxyguanosine + Orthophosphate (R01968, EC 3.1.3.5). Catalysed by 5'-nucleotidase: CP162_07675.
- Deoxyguanosine <=> Guanine. Deoxyguanosine + Orthophosphate <=> Guanine + 2-Deoxy-D-ribose 1-phosphate (R01969, EC 2.4.2.1). Catalysed by purine-nucleoside phosphorylase: deoD.
- Guanine => GMP. GMP + Diphosphate <=> Guanine + 5-Phospho-alpha-D-ribose 1-diphosphate (R01229, EC 2.4.2.8). Catalysed by hypoxanthine phosphoribosyltransferase: hpt.
- dGMP <=> dGDP. ATP + dGMP <=> ADP + dGDP (R02090, EC 2.7.4.8). Catalysed by guanylate kinase: CP162_05455.
- Uracil => UMP. UMP + Diphosphate <=> Uracil + 5-Phospho-alpha-D-ribose 1-diphosphate (R00966, EC 2.4.2.9). Catalysed by uracil phosphoribosyltransferase: CP162_02565; pyrimidine operon attenuation protein / uracil phosphoribosyltransferase: pyrR (CP162_05415).
- UMP => Uridine. UMP + H2O <=> Uridine + Orthophosphate (R00963, EC 3.1.3.5). Catalysed by 5'-nucleotidase: CP162_07675.
- Uridine => Uracil. Uridine + H2O <=> Uracil + D-Ribose (R01080, EC 3.2.2.3). Catalysed by inosine/uridine nucleosidase: CP162_09190.
- CMP => Cytidine. CMP + H2O <=> Cytidine + Orthophosphate (R00511, EC 3.1.3.5). Catalysed by 5'-nucleotidase: CP162_07675.
- CMP <=> CDP. ATP + CMP <=> ADP + CDP (R00512, EC 2.7.4.25). Catalysed by CMP/dCMP kinase: CP162_06180.
- Cytidine => Uridine. Cytidine + H2O <=> Uridine + Ammonia (R01878, EC 3.5.4.5). Catalysed by cytidine deaminase: CP162_10270.
- dUMP => dUDP. ATP + dUMP <=> ADP + dUDP (R02098, EC 2.7.4.9). Catalysed by dTMP kinase: CP162_02780.
- dUMP => Deoxyuridine. dUMP + H2O <=> Deoxyuridine + Orthophosphate (R02102, EC 3.1.3.5). Catalysed by 5'-nucleotidase: CP162_07675.
- dCMP => Deoxycytidine. dCMP + H2O <=> Deoxycytidine + Orthophosphate (R01664, EC 3.1.3.5). Catalysed by 5'-nucleotidase: CP162_07675.
- dCMP <=> dCDP. ATP + dCMP <=> ADP + dCDP (R01665, EC 2.7.4.25). Catalysed by CMP/dCMP kinase: CP162_06180.
- Deoxycytidine => Deoxyuridine. Deoxycytidine + H2O <=> Deoxyuridine + Ammonia (R02485, EC 3.5.4.5). Catalysed by cytidine deaminase: CP162_10270.
- dCTP => dUTP. dCTP + H2O <=> dUTP + Ammonia (R02325, EC 3.5.4.13). Catalysed by dCTP deaminase: CP162_09970.
- dTMP => Thymidine. dTMP + H2O <=> Thymidine + Orthophosphate (R01569, EC 3.1.3.5). Catalysed by 5'-nucleotidase: CP162_07675.
- Thymidine <=> Thymine. Thymidine + Orthophosphate <=> Thymine + 2-Deoxy-D-ribose 1-phosphate (R01570, EC 2.4.2.4). Catalysed by thymidine phosphorylase: CP162_10275.
- dTTP => dTMP. dTTP + H2O <=> dTMP + Diphosphate (R11323, EC 3.6.1.-). Catalysed by nucleoside triphosphate pyrophosphatase: CP162_02630.
- Inosine => Hypoxanthine. Inosine + H2O <=> Hypoxanthine + D-Ribose (R01770, EC 3.2.2.2). Catalysed by inosine/uridine nucleosidase: CP162_09190.
- Adenosine <=> Adenine. Adenosine + Orthophosphate <=> Adenine + alpha-D-Ribose 1-phosphate (R01561, EC 2.4.2.1). Catalysed by purine-nucleoside phosphorylase: deoD; purine-nucleoside/S-methyl-5'-thioadenosine phosphorylase / adenosine deaminase: pgeF.
- Xanthine => Xanthosine 5'-phosphate. Xanthosine 5'-phosphate + Diphosphate <=> Xanthine + 5-Phospho-alpha-D-ribose 1-diphosphate (R02142, EC 2.4.2.8). Catalysed by hypoxanthine phosphoribosyltransferase: hpt.
- Xanthosine 5'-phosphate => Xanthosine. Xanthosine 5'-phosphate + H2O <=> Xanthosine + Orthophosphate (R02719, EC 3.1.3.5). Catalysed by 5'-nucleotidase: CP162_07675.
- Xanthosine <=> Xanthine. Xanthosine + Orthophosphate <=> Xanthine + alpha-D-Ribose 1-phosphate (R02297, EC 2.4.2.1). Catalysed by purine-nucleoside phosphorylase: deoD.
- ATP => dATP. ATP + Formate <=> dATP + CO2 + H2O (R11634, EC 1.1.98.6). Catalysed by ribonucleoside-triphosphate reductase (formate): CP162_01800.
- GTP => dGTP. GTP + Formate <=> dGTP + CO2 + H2O (R11633, EC 1.1.98.6). Catalysed by ribonucleoside-triphosphate reductase (formate): CP162_01800.
- UTP => UMP. UTP + H2O <=> UMP + Diphosphate (R00662, EC 3.6.1.-). Catalysed by nucleoside triphosphate pyrophosphatase: CP162_02630.
- UTP => dUTP. UTP + Formate <=> dUTP + CO2 + H2O (R11635, EC 1.1.98.6). Catalysed by ribonucleoside-triphosphate reductase (formate): CP162_01800.
- CTP => CMP. CTP + H2O <=> CMP + Diphosphate (R00515, EC 3.6.1.-). Catalysed by nucleoside triphosphate pyrophosphatase: CP162_02630.
- CTP => dCTP. CTP + Formate <=> dCTP + CO2 + H2O (R11636, EC 1.1.98.6). Catalysed by ribonucleoside-triphosphate reductase (formate): CP162_01800.
- XTP => Xanthosine 5'-phosphate. XTP + H2O <=> Xanthosine 5'-phosphate + Diphosphate (R02720, EC 3.6.1.66). Catalysed by XTP/dITP diphosphohydrolase: rdgB (CP162_08450).
- dIDP <=> dITP. ATP + dIDP <=> ADP + dITP (R03530, EC 2.7.4.6). Catalysed by nucleoside-diphosphate kinase: CP162_08105.
- dITP => 2'-Deoxyinosine 5'-phosphate. dITP + H2O <=> 2'-Deoxyinosine 5'-phosphate + Diphosphate (R03531, EC 3.6.1.66). Catalysed by XTP/dITP diphosphohydrolase: rdgB.
- 2'-Deoxyinosine 5'-phosphate => Deoxyinosine. 2'-Deoxyinosine 5'-phosphate + H2O <=> Deoxyinosine + Orthophosphate (R12958, EC 3.1.3.5). Catalysed by 5'-nucleotidase: CP162_07675.
- Deoxyinosine <=> Hypoxanthine. Deoxyinosine + Orthophosphate <=> Hypoxanthine + 2-Deoxy-D-ribose 1-phosphate (R02748, EC 2.4.2.1). Catalysed by purine-nucleoside phosphorylase: deoD.
- IDP <=> ITP. ATP + IDP <=> ADP + ITP (R00722, EC 2.7.4.6). Catalysed by nucleoside-diphosphate kinase: CP162_08105.
- dAMP <=> dADP. ATP + dAMP <=> ADP + dADP (R01547, EC 2.7.4.3). Catalysed by adenylate kinase: CP162_02130.
- dAMP => Deoxyadenosine. dAMP + H2O <=> Deoxyadenosine + Orthophosphate (R02088, EC 3.1.3.5). Catalysed by 5'-nucleotidase: CP162_07675.
- Deoxyadenosine => Deoxyinosine. Deoxyadenosine + H2O <=> Deoxyinosine + Ammonia (R02556, EC 3.5.4.4). Catalysed by adenosine deaminase: CP162_02545.
- Deoxyadenosine <=> Adenine. Deoxyadenosine + Orthophosphate <=> Adenine + 2-Deoxy-D-ribose 1-phosphate (R02557, EC 2.4.2.1). Catalysed by purine-nucleoside phosphorylase: deoD.

This pathway is Nucleotide metabolism - Corynebacterium pseudotuberculosis Cp162.
KEGG pathway cou01232
Class: Pathway map

Modules complete in this genome
- Adenine ribonucleotide biosynthesis, IMP => ADP,ATP (M00049)
- Guanine ribonucleotide biosynthesis, IMP => GDP,GTP (M00050)
- Deoxyribonucleotide biosynthesis, ADP/GDP/CDP/UDP => dATP/dGTP/dCTP/dUTP (M00053)
- Pyrimidine deoxyribonucleotide biosynthesis, UDP => dTTP (M00938)
